A KEGG organism pathway
Organism: Leptospira interrogans serovar Lai IPAV (Prokaryotes > Bacteria > Spirochaetota > Leptospira)
The steps and any description are KEGG's general ones. This genome's genes are matched to them by orthology.

Reaction sequence 1
Step 1: L-Glutamate => L-Glutamyl 5-phosphate. ATP + L-Glutamate <=> ADP + L-Glutamyl 5-phosphate (R00239, EC 2.7.2.11). Catalysed by glutamate 5-kinase: proB (LIF_A0699).
Step 2: L-Glutamyl 5-phosphate => L-Glutamate 5-semialdehyde. L-Glutamate 5-semialdehyde + Orthophosphate + NADP+ <=> L-Glutamyl 5-phosphate + NADPH + H+ (R03313, EC 1.2.1.41). Catalysed by glutamate-5-semialdehyde dehydrogenase: proA (LIF_A0701).
Step 3: L-Glutamate 5-semialdehyde <=> (S)-1-Pyrroline-5-carboxylate. L-Glutamate 5-semialdehyde <=> (S)-1-Pyrroline-5-carboxylate + H2O (R03314). Non-enzymatic.
Step 4: (S)-1-Pyrroline-5-carboxylate <=> L-Proline. L-Proline + NADP+ <=> (S)-1-Pyrroline-5-carboxylate + NADPH + H+ (R01251, EC 1.5.1.2). Catalysed by pyrroline-5-carboxylate reductase: proC (LIF_A1189).

Reaction sequence 2 (genes listed for only part of it)
Step 1: L-Arginine => Agmatine. Reaction R00566. No gene is listed for this step.
Step 2: Agmatine => Putrescine. Reaction R01157. No gene is listed for this step.
Step 3: New starting compound: S-Adenosyl-L-methionine => S-Adenosylmethioninamine. S-Adenosyl-L-methionine + H+ <=> S-Adenosylmethioninamine + CO2 (R00178, EC 4.1.1.50). Catalysed by S-adenosylmethionine decarboxylase: speD (LIF_B251).
Step 4: S-Adenosylmethioninamine + Putrescine => Spermidine. S-Adenosylmethioninamine + Putrescine <=> 5'-Methylthioadenosine + Spermidine (R01920, EC 2.5.1.16). Catalysed by spermidine synthase: LIF_A3050, speE (LIF_B249).

Further reactions
N4-Acetylaminobutanal => 4-Acetamidobutanoate. N4-Acetylaminobutanal + NAD+ + H2O <=> 4-Acetamidobutanoate + NADH + H+ (R05050, EC 1.2.1.3). Catalysed by aldehyde dehydrogenase (NAD+): putA (LIF_A0712).
(S)-1-Pyrroline-5-carboxylate <=> L-Proline. L-Proline + NAD+ <=> (S)-1-Pyrroline-5-carboxylate + NADH + H+ (R01248, EC 1.5.1.2). Catalysed by pyrroline-5-carboxylate reductase: proC.
4-Guanidinobutanamide => 4-Guanidinobutanoate. 4-Guanidinobutanamide + H2O <=> 4-Guanidinobutanoate + Ammonia (R03180, EC 3.5.1.4). Catalysed by amidase: gatA (LIF_A1072).
4-Aminobutyraldehyde => 4-Aminobutanoate. 4-Aminobutyraldehyde + NADP+ + H2O <=> 4-Aminobutanoate + NADPH + H+ (R01986, EC 1.2.1.3). Catalysed by aldehyde dehydrogenase (NAD+): putA.
4-Aminobutyraldehyde => 4-Aminobutanoate. 4-Aminobutyraldehyde + NAD+ + H2O <=> 4-Aminobutanoate + NADH + H+ (R02549, EC 1.2.1.3). Catalysed by aldehyde dehydrogenase (NAD+): putA.
L-1-Pyrroline-3-hydroxy-5-carboxylate => Hydroxyproline. Hydroxyproline + NAD+ <=> L-1-Pyrroline-3-hydroxy-5-carboxylate + NADH + H+ (R03291, EC 1.5.1.2). Catalysed by pyrroline-5-carboxylate reductase: proC.
L-1-Pyrroline-3-hydroxy-5-carboxylate => Hydroxyproline. Hydroxyproline + NADP+ <=> L-1-Pyrroline-3-hydroxy-5-carboxylate + NADPH + H+ (R03293, EC 1.5.1.2). Catalysed by pyrroline-5-carboxylate reductase: proC.
L-erythro-4-Hydroxyglutamate => (4R)-4-Hydroxy-2-oxoglutarate. L-erythro-4-Hydroxyglutamate + 2-Oxoglutarate <=> (4R)-4-Hydroxy-2-oxoglutarate + L-Glutamate (R05052, EC 2.6.1.1). Catalysed by aspartate aminotransferase: LIF_A1730.

Name of this pathway: Arginine and proline metabolism - Leptospira interrogans serovar Lai IPAV
KEGG pathway lie00330
Class: Metabolism > Amino acid metabolism

Modules complete in this genome
Proline biosynthesis, glutamate => proline (M00015)
